Valine, leucine and isoleucine biosynthesis - Streptococcus agalactiae GD201008-001 (serotype Ia)
KEGG pathway sgc00290
Organism: Streptococcus agalactiae GD201008-001 (serotype Ia) (Prokaryotes > Bacteria > Bacilli > Streptococcus)
Genes are placed on KEGG's reference pathway by orthology. The organism may not use every step.
Class: Metabolism > Amino acid metabolism

Reactions
Pyruvate => (S)-2-Acetolactate. (S)-2-Acetolactate + CO2 <=> 2 Pyruvate (R00226, EC 2.2.1.6). Catalysed by acetolactate synthase I/II/III large subunit: ilvG (A964_1165).
3-Methyl-2-oxobutanoic acid => L-Valine. L-Valine + 2-Oxoglutarate <=> 3-Methyl-2-oxobutanoic acid + L-Glutamate (R01214, EC 2.6.1.42). Catalysed by branched-chain amino acid aminotransferase: ilvE (A964_1125).
2-Oxobutanoate => (S)-2-Aceto-2-hydroxybutanoate. Pyruvate + 2-Oxobutanoate <=> (S)-2-Aceto-2-hydroxybutanoate + CO2 (R08648, EC 2.2.1.6). Catalysed by acetolactate synthase I/II/III large subunit: ilvG.
(S)-3-Methyl-2-oxopentanoic acid => L-Isoleucine. L-Isoleucine + 2-Oxoglutarate <=> (S)-3-Methyl-2-oxopentanoic acid + L-Glutamate (R02199, EC 2.6.1.42). Catalysed by branched-chain amino acid aminotransferase: ilvE.
3-Methyl-2-oxobutanoic acid <=> L-Valine. L-Valine + Pyruvate <=> 3-Methyl-2-oxobutanoic acid + L-Alanine (R01215, EC 2.6.1.66). Catalysed by alanine-synthesizing transaminase: alaA (A964_1580).
L-Leucine <=> 4-Methyl-2-oxopentanoate. L-Leucine + 2-Oxoglutarate <=> 4-Methyl-2-oxopentanoate + L-Glutamate (R01090, EC 2.6.1.42). Catalysed by branched-chain amino acid aminotransferase: ilvE.

Compounds on the reference map, across all species
Pyruvate; Acetyl-CoA; 2-Oxobutanoate; L-Leucine; 3-Methyl-2-oxobutanoic acid; L-Valine; L-Threonine; 4-Methyl-2-oxopentanoate; L-Isoleucine; (S)-3-Methyl-2-oxopentanoic acid; 2-Methylmaleate; alpha-Isopropylmalate; (R)-2-Methylmalate; 2-Isopropylmaleate; 3-Hydroxy-3-methyl-2-oxobutanoic acid; (2S)-2-Isopropyl-3-oxosuccinate; (R)-2,3-Dihydroxy-3-methylbutanoate; (2R,3S)-3-Isopropylmalate; (S)-2-Aceto-2-hydroxybutanoate; (R)-2,3-Dihydroxy-3-methylpentanoate; (S)-2-Acetolactate; D-erythro-3-Methylmalate; (R)-3-Hydroxy-3-methyl-2-oxopentanoate

Related pathways
Glycine, serine and threonine metabolism; Valine, leucine and isoleucine degradation; Pyruvate metabolism
